Purine synthesis in Escherichia coli AD30
Subsystem of AGORA2 Escherichia coli AD30, a genome-scale metabolic model of Escherichia coli AD30, version 2.01. It holds 13 reactions and 15 genes.

- N6-(1,2-Dicarboxyethyl)-AMP ⇌ AMP + Fumarate in the cytosol. adenylsuccinate lyase (EC 4.3.2.2), encoded by (ECAD30_RS10760 or WP_000423742.1) or (ECAD30_RS10760 or WP_000423742.1).
- (S)-2-[5-Amino-1-(5-phospho-D-ribosyl)imidazole-4-carboxamido]succinate ⇌ 5-Amino-1-(5-Phospho-D-ribosyl)imidazole-4-carboxamide + Fumarate in the cytosol. adenylosuccinate lyase (EC 4.3.2.2), encoded by (WP_000423742.1 or ECAD30_RS10760) or (WP_000423742.1 or ECAD30_RS10760).
- 10-Formyltetrahydrofolate + 5-Amino-1-(5-Phospho-D-ribosyl)imidazole-4-carboxamide ⇌ 5-Formamido-1-(5-phospho-D-ribosyl)imidazole-4-carboxamide + 5,6,7,8-Tetrahydrofolate in the cytosol. Phosphoribosylaminoimidazolecarboxamide Formyltransferase (EC 2.1.2.3), encoded by 1169664.3.4492_12.peg.
- H2O + IMP ⇌ 5-Formamido-1-(5-phospho-D-ribosyl)imidazole-4-carboxamide in the cytosol. IMP Cyclohydrolase (EC 2.1.2.3, 3.5.4.10), encoded by 1169664.3.4492_12.peg.
- L-glutamine + H2O + 5-Phospho-alpha-D-ribose 1-diphosphate → L-glutamate + Diphosphate + 5-Phospho-beta-D-ribosylamine in the cytosol. Glutamine Phosphoribosyldiphosphate Amidotransferase (EC 2.4.2.14), encoded by 1169664.3.633.peg.
- ATP + Glycine + 5-Phospho-beta-D-ribosylamine → ADP + N1-(5-Phospho-D-ribosyl)glycinamide + H+ + phosphate in the cytosol. phosphoribosylglycinamide synthetase (EC 6.3.4.13), encoded by 1169664.3.4493.peg.
- 10-Formyltetrahydrofolate + N1-(5-Phospho-D-ribosyl)glycinamide → N2-Formyl-N1-(5-phospho-D-ribosyl)glycinamide + H+ + 5,6,7,8-Tetrahydrofolate in the cytosol. phosphoribosylglycinamide formyltransferase, irreversible (EC 2.1.2.2), encoded by 1169664.3.338_4.peg or 1169664.3.798_3.peg.
- ATP + N2-Formyl-N1-(5-phospho-D-ribosyl)glycinamide + L-glutamine + H2O → ADP + 2-(Formamido)-N1-(5-phospho-D-ribosyl)acetamidine + L-glutamate + H+ + phosphate in the cytosol. Phosphoribosylformylglycinamidine Synthase (EC 6.3.5.3), encoded by 1169664.3.862_5_6.peg or 1169664.3.862_5_6.peg.
- ATP + 2-(Formamido)-N1-(5-phospho-D-ribosyl)acetamidine → ADP + 5-amino-1-(5-phospho-D-ribosyl)imidazole + 2 H+ + phosphate in the cytosol. phosphoribosylaminoimidazole synthase (EC 6.3.3.1), encoded by 1169664.3.797_8.peg.
- 5-amino-1-(5-phospho-D-ribosyl)imidazole + ATP + Bicarbonate → 5-amino-1-(5-phospho-D-ribosyl)imidazole-4-carboxylate + ADP + H+ + phosphate in the cytosol. Phosphoribosylaminoimidazole carboxylase (EC 4.1.1.21), encoded by 1169664.3.4028_22.peg or 1169664.3.4029_9.peg.
- 5-amino-1-(5-phospho-D-ribosyl)imidazole-4-carboxylate + L-aspartate + ATP → (S)-2-[5-Amino-1-(5-phospho-D-ribosyl)imidazole-4-carboxamido]succinate + ADP + H+ + phosphate in the cytosol. phosphoribosylaminoimidazolesuccinocarboxamide synthase (EC 6.3.2.6), encoded by 1169664.3.772_10.peg.
- ATP + Formate + N1-(5-Phospho-D-ribosyl)glycinamide → ADP + N2-Formyl-N1-(5-phospho-D-ribosyl)glycinamide + H+ + phosphate in the cytosol. GAR transformylase-T (EC 2.1.2.-), encoded by ECAD30_RS21255 or WP_000173449.1.
- ATP + Inosine → ADP + H+ + IMP in the cytosol. Insosine Kinase (EC 2.7.1.73), encoded by ECAD30_RS01500.

Genes: ECAD30_RS10760, WP_000423742.1, 1169664.3.4492_12.peg, 1169664.3.4028_22.peg, 1169664.3.4029_9.peg, 1169664.3.338_4.peg, 1169664.3.798_3.peg, ECAD30_RS21255, WP_000173449.1, 1169664.3.633.peg, ECAD30_RS01500, 1169664.3.4493.peg, 1169664.3.797_8.peg, 1169664.3.772_10.peg, 1169664.3.862_5_6.peg